SRR9274874.asm1 (Gibbons-Lab/2021_microbiome_course_data), a genome-scale metabolic model of an organism or community that the file does not name: subsystems with one or two reactions
The model file names no subsystems; reactions are grouped by the subsystem or pathway that their identifiers have in BiGG, VMH, KEGG or MetaCyc, so a group may be only a fragment of its pathway.

1. 1,3-propanediol dehydrogenase
   H+ + L-Lactaldehyde + NADPH ⇌ 1,3-Propanediol + NADP+  (cytosol)
   Genes: k141_239_34
Subsystem: Alternate Carbon

1. 2-dehydropantoate formaldehyde-lyase (3-methyl-2-oxobutanoate-forming), EC 2.1.2.11, 4.1.2.12
   2-Dehydropantoate ⇌ 3-Methyl-2-oxobutanoate + Formaldehyde  (cytosol)
   Genes: k141_414_30
2. Pantoate---beta-alanine ligase, EC 6.3.2.1
   Beta-Alanine + ATP + (R)-Pantoate → AMP + H+ + (R)-Pantothenate + Diphosphate  (cytosol)
   Genes: k141_297_42
Subsystem: Pantothenate and CoA biosynthesis

1. 2 succinyl 6 hydroxy 2 4 cyclohexadiene 1 carboxylate synthase, EC 2.2.1.9, 2.5.1.64, 4.1.1.71, 4.1.3.-, 4.2.99.20
   2-Oxoglutarate + H+ + Isochorismate ⇌ 2-Succinyl-6-hydroxy-2,4-cyclohexadiene-1-carboxylate + CO2 + Pyruvate  (cytosol)
   Genes: k141_206_29
2. R05611
   All-trans-Heptaprenyl diphosphate + Isopentenyl diphosphate → All-trans-Octaprenyl diphosphate + Diphosphate  (cytosol)
   Genes: k141_50_18
Subsystem: Ubiquinone and other terpenoid-quinone biosynthesis

1. 3-oxoadipyl-CoA thiolase, EC 2.3.1.16, 2.3.1.174
   CoA + 3-Oxoadipyl-CoA → Acetyl-CoA + Succinyl-CoA  (cytosol)
2. 4 carboxymuconolactone decarboxylase, EC 4.1.1.44
   4-Carboxymuconolactone + H+ → 5-Oxo-4,5-dihydrofuran-2-acetate + CO2  (cytosol)
   Genes: k141_581_39
Subsystem: Benzoate degradation

1. 4 hydroxy benzyl alcohol dehydrogenase
   4-Hydroxy-benzyl alcohol + NAD+ ⇌ 4-Hydroxybenzaldehyde + H+ + NADH  (cytosol)
Subsystem: Cofactor and Prosthetic Group Biosynthesis, Thiamine Metabolism

1. Alpha-N-arabinofuranosidase
   Alpha-L-Arabinan (3 subunits) + 2 H2O → 3 L-Arabinose  (extracellular space)
   Genes: k141_54_56
Subsystem: Pentose and glucuronate interconversions

1. Acetoin dehydrogenase
   R Acetoin + CoA + NAD+ → Acetaldehyde + Acetyl-CoA + H+ + NADH  (cytosol)
   Genes: k141_183_18 and k141_562_2
Subsystem: Alternate Carbon, Butanediol Metabolism

1. 4 amino 5 hydroxymethyl 2 methylpyrimidine synthetase
   5-amino-1-(5-phospho-D-ribosyl)imidazole + H2O → 4-Amino-5-hydroxymethyl-2-methylpyrimidine + Glycolaldehyde + 0.5 O2 + Phosphate  (cytosol)
   Genes: k141_414_63
2. Biotin synthase, EC 2.8.1.6
   Dethiobiotin + 2 Sulfur → Biotin + Hydrogen sulfide  (cytosol)
   Genes: k141_311_24
Subsystem: Coenzymes and prosthetic groups

1. O-aceytlhomoserine thiol lyase
   O Acetyl L homoserine + Hydrogen sulfide → Acetate + L-Homocysteine + H+  (cytosol)
   Genes: k141_317_10
Subsystem: Amino acid metabolism: Cysteine and Methionine metabolism

1. Phosphoribosylaminoimidazole carboxylase  ATP dependent
   5-amino-1-(5-phospho-D-ribosyl)imidazole + ATP + CO2 + H2O → 5-amino-1-(5-phospho-D-ribosyl)imidazole-4-carboxylate + ADP + 2 H+ + Phosphate  (cytosol)
   Genes: k141_536_20
2. Phosphoribosylamine---glycine ligase, EC 6.3.4.13
   ATP + Glycine + 5-Phospho-beta-D-ribosylamine ⇌ ADP + N1-(5-Phospho-D-ribosyl)glycinamide + H+ + Phosphate  (cytosol)
   Genes: k141_50_8
Subsystem: Purine metabolism (De novo)

1. Phosphoribosylaminoimidazole carboxylase, EC 4.1.1.21
   5-amino-1-(5-phospho-D-ribosyl)imidazole + CO2 ⇌ 5-amino-1-(5-phospho-D-ribosyl)imidazole-4-carboxylate + H+  (cytosol)
   Genes: k141_536_20 or (k141_536_20 and k141_606_14)
Subsystem: IMP Biosynthesis

1. Alcohol dehydrogenase  glycerol  NADP, EC 1.1.1.2, 1.1.1.21, 1.1.1.372, 1.1.1.72
   D-Glyceraldehyde + H+ + NADPH ⇌ Glycerol + NADP+  (cytosol)
   Genes: k141_372_13
Subsystem: Glycerolipid metabolism

1. Alcohol dehydrogenase Propanal, EC 1.1.1.1, 1.1.1.2, 1.1.1.202, 1.1.1.21, 1.1.1.51
   H+ + NADH + Propanal ⇌ NAD+ + 1-Propanol  (cytosol)
   Genes: k141_372_13
Subsystem: 1 2 Propanediol Catabolism

1. Anthranilate synthase 2, EC 4.1.3.27
   Chorismate + Ammonium → Anthranilate + H2O + H+ + Pyruvate  (cytosol)
   Genes: k141_239_37 or k141_239_38 or (k141_239_37 and k141_239_38)
2. Quinate dehydrogenase  NADP
   NADP+ + Quinate ⇌ 3-Dehydroquinate + H+ + NADPH  (cytosol)
   Genes: k141_344_8
Subsystem: Phenylalanine, tyrosine and tryptophan biosynthesis

1. Nalpha-(beta-alanyl)-L-histidine hydrolase IR
   L-Carnosine + H2O → Beta-Alanine + L-Histidine  (cytosol)
   Genes: k141_432_10
2. B alanine pyruvate aminotransferase, EC 2.6.1.18
   Beta-Alanine + Pyruvate ⇌ L-Alanine + Malonate semialdehyde  (cytosol)
   Genes: k141_311_24
Subsystem: beta-Alanine metabolism

1. Aspartate 4-decarboxylase, EC 4.1.1.12
   L-Aspartate + H+ → L-Alanine + CO2  (cytosol)
   Genes: k141_472_14
Subsystem: Alanine, aspartate and glutamate metabolism

1. Beta glucosidase  periplasmic
   Cellobiose + H2O → 2 D-Glucose  (periplasm)
   Genes: k141_49_6
Subsystem: Cell Envelope Biosynthesis, Cellulose Metabolism

1. Beta ureidopropionase
   3-Ureidoisobutyrate + H2O + 2 H+ → L-3-Amino-isobutanoate + CO2 + Ammonium  (cytosol)
Subsystem: Alternate Carbon and Nitrogen source, Nucleotide Metabolism

1. Choline dehydrogenase  FAD dependent, EC 1.1.99.1
   Choline + FAD → Betaine aldehyde + FADH2  (cytosol)
   Genes: k141_372_13
Subsystem: Other function

1. D Amino acid dehydrogenase  D met
   FAD + H2O + D-Methionine → 2-keto-4-methylthiobutyrate + FADH2 + Ammonium  (cytosol)
Subsystem: Alternate Carbon and Nitrogen source, D Amino acids Metabolism

1. Dihydoorotic acid dehydrogenase, EC 1.3.1.14
   NADH + Orotate + H+ → (S)-Dihydroorotate + NAD+  (cytosol)
   Genes: k141_194_1
Subsystem: Pyrimidine Biosynthesis

1. Enolase-phosphatase E1, EC 3.1.3.77
   2,3-diketo-5-methylthio-1-phosphopentane + H2O → 1,2-Dihydroxy-5-(methylthio)pent-1-en-3-one + Phosphate  (cytosol)
Subsystem: Methionine Salvage

1. Menaquinone:FAD oxidoreductase
   FADH2 + Menaquinone 8 → FAD + Menaquinol 8  (cytosol)
   Genes: k141_197_18 or (k141_197_17 and k141_197_18)
Subsystem: Energy Metabolism

1. Formate dehydrogenase, EC 1.2.1.2
   Formate + NAD+ → CO2 + NADH  (cytosol)
   Genes: k141_496_102 or k141_49_62
Subsystem: Methane metabolism

1. FMN dependent monooxygenase  taurine
   Flavin mononucleotide reduced C17H21N4O9P + O2 + Taurine → Aminoacetaldehyde C2H5NO + FMN C17H19N4O9P + H2O + H+ + Sulfite  (cytosol)
Subsystem: Phosphate and sulfur

1. Ferredoxin---NADP+ reductase, EC 1.18.1.2
   2 Reduced ferredoxin + H+ + NADP+ ⇌ 2 Oxidized ferredoxin + NADPH  (cytosol)
   Genes: k141_239_52
2. Mehler reaction, EC 1.6.3.2
   H+ + NADPH + 0.5 O2 → H2O + NADP+  (cytosol)
   Genes: k141_319_4
Subsystem: Photosynthesis

1. Farnesyltranstransferase, EC 2.5.1.29
   Farnesyl diphosphate + Isopentenyl diphosphate → Geranylgeranyl diphosphate + Diphosphate  (cytosol)
   Genes: k141_220_39 or k141_50_18 or k141_580_19
Subsystem: Cholesterol metabolism

1. GCDH
   Glutaryl-CoA mitochondria ⇌ Crotonoyl-CoA + CO2 + H+  (cytosol)
Subsystem: Lysine degradation

1. Glucan hydrolysis by beta-1,4- and beta-1,3 glucosidase
   Beta-1,3/1,4-glucan (Barley, n=4, Glc beta1->3,4 Glc) + 3 H2O → 4 D-Glucose  (cytosol)
   Genes: k141_408_38 or k141_49_32
2. Glucan hydrolysis by beta-1,4- and beta-1,3 glucosidase
   Beta-1,3/1,4-glucan (Barley, n=6, Glc beta1->3,4 Glc) + 5 H2O → 6 D-Glucose  (cytosol)
   Genes: k141_408_38 or k141_49_32
Subsystem: Glucan Metabolism

1. Gylcine dehydrogenase (deamidating)
   Glyoxylate + H+ + NADH + Ammonium → Glycine + H2O + NAD+  (cytosol)
   Genes: k141_347_42
Subsystem: Photorespiration/Glyoxylate Degredation

1. Glyoxalase I; Ni-dependent, EC 4.4.1.5
   (R)-S-Lactoylglutathione ⇌ Reduced glutathione + Methylglyoxal  (cytosol)
   Genes: k141_347_17
Subsystem: Calvin cycle/Pentose phosphate pathway

1. Glutathione peroxidase, EC 1.11.1.9
   2 Reduced glutathione + Hydrogen peroxide → Oxidized glutathione + 2 H2O  (extracellular space)
   Genes: k141_412_13
2. Glutathione peridoxase, EC 1.11.1.9
   2 Reduced glutathione + Hydrogen peroxide → Oxidized glutathione + 2 H2O  (cytosol)
   Genes: k141_412_13 or k141_431_29
Subsystem: Glutathione metabolism

1. Bidirectional [NiFe] Hydrogenase, EC 1.12.1.3, 1.12.1.5
   H+ + NADPH ⇌ Hydrogen + NADP+  (cytosol)
   Genes: k141_49_60 and k141_49_62
Subsystem: Hydrogen production

1. Hydroxylamine reductase, EC 1.7.1.10, 1.7.99.1
   2 H+ + Hydroxylamine + NADH ⇌ H2O + NAD+ + Ammonium  (cytosol)
   Genes: k141_414_40
2. NTRARz
   Nitrate + Reduced thioredoxin → H2O + Nitrite + Oxidized thioredoxin  (cytosol)
   Genes: k141_431_29
Subsystem: Nitrite metabolism

1. Trans-hexaprenyltranstransferase, EC 2.5.1.-
   All trans Hexaprenyl diphosphate + Isopentenyl diphosphate → All-trans-Heptaprenyl diphosphate + Diphosphate  (cytosol)
   Genes: k141_50_18
Subsystem: Teichoic acid biosynthesis

1. 2-hydroxyhepta-2,4-diene-1,7-dioate isomerase
   2-Hydroxyhepta-2-4-dienedioate ⇌ 2-Oxohept-3-ene-1,7-dioate  (cytosol)
   Genes: k141_199_88
2. 2-oxo-hept-3-ene-1,7-dioate hydratase, EC 4.2.1.-
   2-Oxohept-3-ene-1,7-dioate + H2O → 2,4-Dihydroxyhept-2-enedioate  (cytosol)
Subsystem: Tyrosine metabolism

1. 3-Mercaptopyruvate:Cyanide Sulfurtransferase
   Mercaptopyruvate + Sulfite → Pyruvate + Thiosulfate  (cytosol)
Subsystem: Sulfite metabolism

1. Isocitrate dehydrogenase (NAD), EC 1.1.1.286, 1.1.1.41
   Isocitrate + NAD+ ⇌ 2-Oxoglutarate + CO2 + NADH  (cytosol)
   Genes: k141_220_51
Subsystem: Citrate cycle (TCA cycle)

1. B-ketoacyl synthetase (palmitate, n-C16:0), EC 2.3.1.41, 2.3.1.85
   Acetyl-CoA + 20 H+ + 7 Malonyl CoA + 14 NADPH → 7 CO2 + 8 CoA + 6 H2O + Hexadecanoate (n-C16:0) + 14 NADP+  (cytosol)
   Genes: (k141_453_25 and k141_508_4) or (k141_105_7 and k141_115_2 and k141_453_25) or (k141_105_7 and k141_115_2 and k141_344_19 and k141_453_25 and k141_508_4)
Subsystem: Fatty acid elongation

1. R00457
   2-Oxoglutarate + L-Lysine ⇌ L 2 Aminoadipate 6 semialdehyde + L-Glutamate  (cytosol)
Subsystem: L-alpha-aminoadipic acid (L-AAA) biosynthesis

1. Laminaribiase
   H2O + Laminaribiose → 2 D-Glucose  (cytosol)
   Genes: k141_408_38 or k141_49_32
Subsystem: Laminarine Metabolism

1. MCBTS3
   ATP + (R)-3-Hydroxybutanoate + 2 L-Lysine + 2 NADP+ + 3.5 O2 + Octanoyl-CoA (n-C8:0CoA) + Salicylate + L-Serine → ADP + Carboxymycobactin T (R=8 carbon, final carbon is carboxyl group) + CO2 + CoA + 5 H2O + 2 H+ + 2 NADPH + Phosphate  (cytosol)
   Genes: k141_105_7
Subsystem: Membrane Metabolism

1. 2-C-methyl-D-erythritol 4-phosphate cytidylyltransferase
   2-C-methyl-D-erythritol 4-phosphate + CTP + H+ → 4-(cytidine 5'-diphospho)-2-C-methyl-D-erythritol + Diphosphate  (cytosol)
   Genes: k141_199_57
Subsystem: Cofactor and Prosthetic Group Biosynthesis, Terpenoid backbone biosynthesis

1. Myo-inositol 1-phosphatase
   H2O + 1D-myo-Inositol 1-phosphate → Myo-Inositol + Phosphate  (cytosol)
   Genes: k141_176_15
2. UDP-N-acetylglucosamine 1-carboxyvinyltransferase
   Phosphoenolpyruvate + UDP-N-acetyl-D-glucosamine → Phosphate + UDP-N-acetyl-3-O-(1-carboxyvinyl)-D-glucosamine  (cytosol)
   Genes: k141_366_61
Subsystem: Cell Wall/Membrane/Envelope Metabolism

1. 5, 10 methylenetetrahydrofolate reductase NADPH, EC 1.5.1.20
   2 H+ + 5,10-Methylenetetrahydrofolate + NADPH → 5-Methyltetrahydrofolate + NADP+  (cytosol)
   Genes: k141_115_38 or k141_28_6
Subsystem: Cofactor biosynthesis: Folate biosynthesis

1. NDH 1
   3 H+ [cytosol] + Menaquinone 6 [cytosol] + NADPH [cytosol] → 2 H+ [extracellular space] + Menaquinol 6 [cytosol] + NADP+ [cytosol]
   Genes: k141_49_61 and k141_528_13 and k141_528_15 and k141_528_19 and k141_528_21 and k141_528_22
Subsystem: Respiratory chain

1. Ammomnium proton dissociation
   H+ + Ammonia ⇌ Ammonium  (cytosol)
   Genes: none (spontaneous)
Subsystem: Other

1. Nitrate transport, extracellular
   Nitrate [extracellular space] ⇌ Nitrate [cytosol]
   Genes: k141_485_15
Subsystem: NO3 transport

1. Nucleoside-triphosphatase (ATP), EC 3.6.1.15, 3.6.1.3, 3.6.1.5, 3.6.1.8, 3.6.3.1, 3.6.3.10, 3.6.3.11, 3.6.3.12, 3.6.3.14, 3.6.3.15, 3.6.3.16, 3.6.3.17, 3.6.3.18, 3.6.3.19, 3.6.3.2, 3.6.3.20, 3.6.3.21, 3.6.3.22, 3.6.3.23, 3.6.3.24, 3.6.3.25, 3.6.3.26, 3.6.3.27, 3.6.3.28, 3.6.3.29, 3.6.3.3, 3.6.3.30, 3.6.3.31, 3.6.3.32, 3.6.3.33, 3.6.3.34, 3.6.3.35, 3.6.3.36, 3.6.3.37, 3.6.3.38, 3.6.3.39, 3.6.3.4, 3.6.3.40, 3.6.3.41, 3.6.3.42, 3.6.3.43, 3.6.3.44, 3.6.3.46, 3.6.3.47, 3.6.3.48, 3.6.3.49, 3.6.3.5, 3.6.3.50, 3.6.3.51, 3.6.3.52, 3.6.3.53, 3.6.3.54, 3.6.3.6, 3.6.3.7, 3.6.3.8, 3.6.3.9, 3.6.4.1, 3.6.4.10, 3.6.4.11, 3.6.4.12, 3.6.4.13, 3.6.4.2, 3.6.4.3, 3.6.4.4, 3.6.4.5, 3.6.4.6, 3.6.4.7, 3.6.4.8, 3.6.4.9
   ATP + H2O → ADP + H+ + Phosphate  (cytosol)
   Genes: k141_385_98 or k141_416_10
2. ATP maintenance requirement, EC 3.6.1.15, 3.6.1.3, 3.6.1.5
   ATP + H2O → ADP + H+ + Phosphate  (cytosol)
Subsystem: Biomass and maintenance functions

1. OPET decarboxylase
   5-Carboxy-2-oxohept-3-enedioate + H+ → 2-Hydroxyhepta-2-4-dienedioate + CO2  (cytosol)
   Genes: k141_199_88
Subsystem: Aromatic Acid Breakdown

1. PPPM
   3 H+ + Phosphoenolpyruvate ⇌ 3-Phosphonopyruvate  (cytosol)
2. P3PCL
   3-Phosphonopyruvate ⇌ Phosphonoacetaldehyde + CO2 + 2 H+  (cytosol)
Subsystem: Phosphonate and phosphate metabolism

1. Phosphonoacetaldehyde hydrolase, EC 3.11.1.1
   Phosphonoacetaldehyde + H2O → Acetaldehyde + Phosphate  (cytosol)
   Genes: k141_118_9
Subsystem: aminophosphonate metabolism

1. Pyruvate dehydrogenase (lipoamide), EC 1.2.4.1
   H+ + Lipoamide + Pyruvate → S-Acetyldihydrolipoamide + CO2  (cytosol)
   Genes: k141_562_3
2. Pyruvate dehydrogenase (dihydrolipoamide) reversible, EC 2.3.1.12, 2.3.1.168
   S-Acetyldihydrolipoamide + CoA ⇌ Acetyl-CoA + Dihydrolipoamide  (cytosol)
   Genes: k141_562_3
Subsystem: Gluconeogenesis

1. Phenethylamine oxidase, EC 1.4.3.21, 1.4.3.22, 1.4.3.4, 1.4.3.6
   H2O + O2 + Phenethylamine → Hydrogen peroxide + Ammonium + Phenylacetaldehyde  (cytosol)
Subsystem: Phenylalanine metabolism

1. Phenethylamine pqq  oxidoreductase  deaminating
   H2O + Phenethylamine + Pyrroloquinoline-quinone → Ammonium + Phenylacetaldehyde + Reduced pyrroloquinoline-quinone  (periplasm)
Subsystem: Aromatic Compounds Degradation, Phenylacetyl CoA Catabolom

1. Polyphosphate utilization  GDP dependent
   47 GDP + Polyphosphate 50 → 47 GTP + Inorganic triphosphate  (cytosol)
   Genes: k141_366_74
2. Polyphosphate kinase  PolyP synthesis
   47 ATP + Inorganic triphosphate ⇌ 47 ADP + Polyphosphate 50  (cytosol)
   Genes: k141_366_74
Subsystem: Inorganic polyphosphates metabolism

1. 4'-Phosphopantothenate:L-cysteine ligase, EC 6.3.2.5
   D-4'-Phosphopantothenate + ATP + L-Cysteine → N-((R)-4-Phosphopantothenoyl)-L-cysteine + AMP + H+ + Diphosphate  (cytosol)
   Genes: k141_581_4
Subsystem: CoA Biosynthesis

1. Pseudouridylate synthase
   Alpha-D-Ribose 5-phosphate + Uracil → H2O + Pseudouridine 5 phosphate  (cytosol)
   Genes: k141_485_97 or k141_580_33
Subsystem: Translation

1. Pyridoxine oxidase, EC 1.1.3.12, 1.4.3.5
   O2 + Pyridoxine → Hydrogen peroxide + Pyridoxal  (cytosol)
   Genes: k141_347_20
Subsystem: Vitamin B6 metabolism

1. Pyridoxal oxidase, EC 1.4.3.5
   2 Hydrogen peroxide + Pyridoxamine → 2 H2O + Ammonium + 0.5 O2 + Pyridoxal  (cytosol)
   Genes: k141_347_20
Subsystem: Pyridoxine Metabolism

1. Raffinose hydrolyzing enzyme, EC 3.2.1.26
   H2O + Raffinose → D-Fructose + Melibiose  (cytosol)
   Genes: k141_588_13
Subsystem: Raffinose Metabolism

1. Superoxide dismutase, EC 1.15.1.1
   2 H+ + 2 Superoxide anion → Hydrogen peroxide + O2  (cytosol)
   Genes: k141_414_58
Subsystem: ROS Detoxification

1. Sucrose phosphate synthase, EC 2.4.1.14
   D-Fructose 6-phosphate + UDPglucose → H+ + Sucrose 6-phosphate + UDP  (cytosol)
   Genes: k141_496_120
Subsystem: Glycogen and sucrose metabolism

1. Succinate:fumarate antiporter
   Fumarate [extracellular space] + Succinate [cytosol] ⇌ Fumarate [cytosol] + Succinate [extracellular space]
   Genes: k141_167_20
Subsystem: FUM transport

1. THZSN
   L-Cysteine + 1-deoxy-D-xylulose + L-Tyrosine → 4-Hydroxy-benzyl alcohol + 4-Methyl-5-(2-hydroxyethyl)-thiazole + CO2 + H2O + 2 H+ + Ammonium + Pyruvate  (cytosol)
   Genes: k141_414_65
Subsystem: Thiamin Biosynthesis

1. Tryptophan transaminase, EC 2.6.1.27
   2-Oxoglutarate + L-Tryptophan ⇌ L-Glutamate + Indolepyruvate  (cytosol)
   Genes: k141_199_45 or k141_203_25 or k141_317_2 or k141_580_25
Subsystem: Tryptophan metabolism

1. UDP-N-acetyl-D-glucosamine 2-epimerase (Hydrolysis), EC 3.2.1.183, 5.1.3.14, 5.1.3.7
   H2O + UDP-N-acetyl-D-glucosamine ⇌ N-Acetyl-D-mannosamine + H+ + UDP  (cytosol)
   Genes: k141_307_16 or k141_307_183 or k141_496_152 or k141_6_48
2. UDP-N-acetylglucosamine 4-epimerase, EC 5.1.3.2, 5.1.3.7
   UDP-N-acetyl-D-glucosamine ⇌ UDP-N-acetyl-D-galactosamine  (cytosol)
   Genes: k141_40_68 or k141_6_48
Subsystem: Aminosugar metabolism